One subsystem of iCN718 strain model 470.2908, a genome-scale metabolic model of Acinetobacter baumannii strain 470.2908: 3 reactions and 6 genes.

reaction | equation | compartment | EC | gene rule | PMID
L-glutamate transport via ABC system | ATP C10H12N5O13P3 [cytosol] + L-Glutamate [extracellular space] + H2O [cytosol] -> ADP C10H12N5O10P2 [cytosol] + L-Glutamate [cytosol] + H+ [cytosol] + Phosphate [cytosol] | several | 3.6.3.21 | artP and ABAYE2160 and ABAYE2161 and ABAYE2159 | -
Intracellular transport | L-Glutamate [cytosol] -> L-Glutamate [endoplasmic reticulum] | several | - | - | -
Na+/glutamate symport | L-Glutamate [extracellular space] + Sodium [extracellular space] -> L-Glutamate [cytosol] + Sodium [cytosol] | several | - | ABAYE1309 or ABAYE2187 | -

Genes: artP, ABAYE2160, ABAYE2161, ABAYE2159, ABAYE1309, ABAYE2187

Subsystem: GLU transport